One subsystem of iCTH665 (maranasgroup/iCTH669), a genome-scale metabolic model of an organism or community that the file does not name: 11 reactions and 7 genes.
The model file names no subsystems; reactions are grouped by the subsystem or pathway that their identifiers have in BiGG, VMH, KEGG or MetaCyc, so a group may be only a fragment of its pathway.

1. 3-hydroxyacyl-CoA dehydratase (3-hydroxydodecanoyl-CoA), EC 4.2.1.17, 4.2.1.74
   S 3 Hydroxydodecanoyl CoA c ⇌ H2O_c + 2E Dodecenoyl CoA c  (cytosol)
   Genes: GenBank_Enoyl__CoA_hydratase/isomerase_Clo1313_2312

2. Acetyl-CoA carboxylase, EC 6.4.1.2
   Acetyl CoA c + ATP_c + CO2_c + H2O_c → ADP_c + 2 H plus c + Malonyl CoA c + Phosphate_c  (cytosol)
   Genes: GenBank_carboxyl_transferase_Clo1313_1526

3. 3-hydroxyacyl-CoA dehydratase (3-hydroxybutanoyl-CoA), EC 4.2.1.17, 4.2.1.55
   Crotonyl CoA c + H2O_c + H plus c ⇌ 3 Hydroxybutanoyl CoA c  (cytosol)
   Genes: GenBank_Enoyl__CoA_hydratase/isomerase_Clo1313_2312

4. Beta-ketoacyl-ACP synthase, EC 2.3.1.41, 2.3.1.85, 2.3.1.86, 2.3.1.179
   Acetyl ACP c + H plus c + Malonyl acyl carrierprotein c → acyl carrier protein (ACP) + Acetoacetyl ACP c + CO2_c  (cytosol)
   Genes: GenBank_3__oxoacyl__acyl__carrier__protein_synthase_2_Clo1313_1285 or GenBank_3__oxoacyl__acyl__carrier__protein_synthase_III_Clo1313_1281 or GenBank_Beta__ketoacyl__acyl__carrier__protein_synthase_I_Clo1313_2100 or GenBank_Beta__ketoacyl__acyl__carrier__protein_synthase_I_Clo1313_2102

5. Acetyl-CoA ACP transacylase, EC 2.3.1.38, 2.3.1.85, 2.3.1.86, 2.3.1.180
   acyl carrier protein (ACP) + Acetyl CoA c → Acetyl ACP c + CoA_c  (cytosol)
   Genes: GenBank_3__oxoacyl__acyl__carrier__protein_synthase_III_Clo1313_1281 or GenBank_Beta__ketoacyl__acyl__carrier__protein_synthase_I_Clo1313_2100 or GenBank_Beta__ketoacyl__acyl__carrier__protein_synthase_I_Clo1313_2102

6. Malonyl-CoA-ACP transacylase, EC 2.3.1.39, 2.3.1.85, 2.3.1.86
   acyl carrier protein (ACP) + Malonyl CoA c → CoA_c + Malonyl acyl carrierprotein c  (cytosol)
   Genes: GenBank_malonyl_CoA__acyl_carrier_protein_transacylase_Clo1313_1282

7. 3 hydroxyacyl CoA dehydratase  3 hydroxyhexadecanoyl CoA, EC 4.2.1.17, 4.2.1.74
   S 3 Hydroxyhexadecanoyl CoA c ⇌ H2O_c + 2E Hexadecenoyl CoA c  (cytosol)
   Genes: GenBank_Enoyl__CoA_hydratase/isomerase_Clo1313_2312

8. 3-hydroxyacyl-CoA dehydratase (3-hydroxytetradecanoyl-CoA), EC 4.2.1.17, 4.2.1.74
   S 3 Hydroxytetradecanoyl CoA c ⇌ H2O_c + 2E Tetradecenoyl CoA c  (cytosol)
   Genes: GenBank_Enoyl__CoA_hydratase/isomerase_Clo1313_2312

9. 3 hydroxyacyl CoA dehydratase  3 hydroxydecanoyl CoA, EC 4.2.1.17, 4.2.1.74
   S Hydroxydecanoyl CoA c ⇌ 2E Decenoyl CoA c + H2O_c  (cytosol)
   Genes: GenBank_Enoyl__CoA_hydratase/isomerase_Clo1313_2312

10. 3-hydroxyacyl-CoA dehydratase (3-hydroxyoctanoyl-CoA), EC 4.2.1.17, 4.2.1.74
   S Hydroxyoctanoyl CoA c ⇌ H2O_c + 2E Octenoyl CoA c  (cytosol)
   Genes: GenBank_Enoyl__CoA_hydratase/isomerase_Clo1313_2312

11. 3-hydroxyacyl-CoA dehydratase (3-hydroxyhexanoyl-CoA), EC 4.2.1.17, 4.2.1.74
   S Hydroxyhexanoyl CoA c ⇌ H2O_c + 2E Hexenoyl CoA c  (cytosol)
   Genes: GenBank_Enoyl__CoA_hydratase/isomerase_Clo1313_2312

Genes: GenBank_carboxyl_transferase_Clo1313_1526, GenBank_3__oxoacyl__acyl__carrier__protein_synthase_III_Clo1313_1281, GenBank_Beta__ketoacyl__acyl__carrier__protein_synthase_I_Clo1313_2100, GenBank_Beta__ketoacyl__acyl__carrier__protein_synthase_I_Clo1313_2102, GenBank_malonyl_CoA__acyl_carrier_protein_transacylase_Clo1313_1282, GenBank_Enoyl__CoA_hydratase/isomerase_Clo1313_2312, GenBank_3__oxoacyl__acyl__carrier__protein_synthase_2_Clo1313_1285

Subsystem: Membrane Lipid Metabolism